Cardiolipin Biosynthesis CL(12:0/18:0/i-22:0/i-22:0) (SMP0191235)

Organism: Homo sapiens
Category: Metabolite Pathway / Metabolic

Description:
Cardiolipin (CL) is an important component of the inner mitochondrial membrane where it constitutes about 20% of the total lipid composition. It is essential for the optimal function of numerous enzymes that are involved in mitochondrial energy metabolism (Wikipedia). Cardiolipin biosynthesis occurs mainly in the mitochondria, but there also exists an alternative synthesis route for CDP-diacylglycerol that takes place in the endoplasmic reticulum. This second route may supplement this pathway. All membrane-localized enzymes are coloured dark green in the image. First, dihydroxyacetone phosphate (or glycerone phosphate) from glycolysis is used by the cytosolic enzyme glycerol-3-phosphate dehydrogenase [NAD(+)] to synthesize sn-glycerol 3-phosphate. Second, the mitochondrial outer membrane enzyme glycerol-3-phosphate acyltransferase esterifies an acyl-group to the sn-1 position of sn-glycerol 3-phosphate to form 1-acyl-sn-glycerol 3-phosphate (lysophosphatidic acid or LPA). Third, the enzyme 1-acyl-sn-glycerol-3-phosphate acyltransferase converts LPA into phosphatidic acid (PA or 1,2-diacyl-sn-glycerol 3-phosphate) by esterifying an acyl-group to the sn-2 position of the glycerol backbone. PA is then transferred to the inner mitochondrial membrane to continue cardiolipin synthesis. Fourth, magnesium-dependent phosphatidate cytidylyltransferase catalyzes the conversion of PA into CDP-diacylglycerol. Fifth, CDP-diacylglycerol--glycerol-3-phosphate 3-phosphatidyltransferase synthesizes phosphatidylglycerophosphate (PGP). Sixth, phosphatidylglycerophosphatase and protein-tyrosine phosphatase dephosphorylates PGP to form phosphatidylglycerol (PG). Last, cardiolipin synthase catalyzes the synthesis of cardiolipin by transferring a phosphatidyl group from a second CDP-diacylglycerol to PG. It requires a divalent metal cation cofactor.

Reactions among these elements:
1. Dihydroxyacetone phosphate + NADH => Glycerol 3-phosphate + NAD; enzyme: Glycerol-3-phosphate dehydrogenase [NAD(+)], cytoplasmic (GPD1)
2. Lauroyl-CoA + Glycerol 3-phosphate => Coenzyme A + LysoPA(12:0/0:0); enzyme: Glycerol-3-phosphate acyltransferase (GPAM), glycerol-3-phosphate acyltransferase

Proteins:
Glycerol-3-phosphate dehydrogenase [NAD(+)], cytoplasmic (GPD1, P21695); 1-Acyl-sn-glycerol-3-phosphate acyltransferase epsilon (AGPAT5, Q9NUQ2); Phosphatidate cytidylyltransferase 2 (CDS2, O95674); CDP-diacylglycerol--glycerol-3-phosphate 3-phosphatidyltransferase, mitochondrial (PGS1, Q32NB8); Phosphatidylglycerophosphatase and protein-tyrosine phosphatase 1 (PTPMT1, Q8WUK0); Cardiolipin synthase (CRLS1, Q9UJA2); Glycerol-3-phosphate acyltransferase

Genes in the diagram:
GPAM

Metabolites:
CDP-DG(12:0/18:0); CDP-DG(i-22:0/i-22:0); Coenzyme A; Cytidine monophosphate; Cytidine triphosphate; Dihydroxyacetone phosphate; Glycerol 3-phosphate; Hydrogen Ion; Lauroyl-CoA; LysoPA(12:0/0:0); NAD; NADH; PA(12:0/18:0); PG(16:0/16:0); PGP(12:0/18:0); Phosphate; Pyrophosphate; Stearoyl-CoA; Water

References:
PMID 16678169, PMID 21173190, PMID 22409430, PMID 18238778, PMID 16460752, PMID 24549054, PMID 7772607, PMID 14702039, PMID 17974005